# Carbon fixation pathways in prokaryotes - Delftia sp. UGAL515B_04
KEGG pathway delu00720
Organism: Delftia sp. UGAL515B_04 (Prokaryotes > Bacteria > Betaproteobacteria > Delftia)
Genes are placed on KEGG's reference pathway by orthology. The organism may not use every step.
Only part of this genome's gene assignments is listed here.
Class: Metabolism > Energy metabolism

## Reactions
  Acetyl-CoA => Malonyl-CoA. ATP + Acetyl-CoA + HCO3- <=> ADP + Orthophosphate + Malonyl-CoA (R00742, EC 6.4.1.2). Catalysed by acetyl-CoA carboxylase, biotin carboxylase subunit: accC (OK021_00695); acetyl-CoA carboxylase carboxyl transferase subunit beta: accD (OK021_13180).
  (R)-Methylmalonyl-CoA <=> Succinyl-CoA (R00833, EC 5.4.99.2). Catalysed by methylmalonyl-CoA mutase: scpA (OK021_20435).
  Phosphoenolpyruvate => Oxaloacetate. Orthophosphate + Oxaloacetate <=> H2O + Phosphoenolpyruvate + CO2 (R00345, EC 4.1.1.31). Catalysed by phosphoenolpyruvate carboxylase: ppc (OK021_27430).
  Succinate => Succinyl-CoA. ATP + Succinate + CoA <=> ADP + Orthophosphate + Succinyl-CoA (R00405, EC 6.2.1.5). Catalysed by succinyl-CoA synthetase alpha subunit: sucD (OK021_04125); succinyl-CoA synthetase beta subunit: sucC (OK021_04120).
  Isocitrate => cis-Aconitate. Isocitrate <=> cis-Aconitate + H2O (R01900, EC 4.2.1.3). Catalysed by aconitate hydratase 2 / 2-methylisocitrate dehydratase: acnB (OK021_26380).
  cis-Aconitate => Citrate. Citrate <=> cis-Aconitate + H2O (R01325, EC 4.2.1.3). Catalysed by aconitate hydratase 2 / 2-methylisocitrate dehydratase: acnB.
  10-Formyltetrahydrofolate => 5,10-Methenyltetrahydrofolate. 5,10-Methenyltetrahydrofolate + H2O <=> 10-Formyltetrahydrofolate + H+ (R01655, EC 3.5.4.9). Catalysed by methylenetetrahydrofolate dehydrogenase (NADP+) / methenyltetrahydrofolate cyclohydrolase: folD (OK021_19425).
  5,10-Methenyltetrahydrofolate => 5,10-Methylenetetrahydrofolate. 5,10-Methylenetetrahydrofolate + NADP+ <=> 5,10-Methenyltetrahydrofolate + NADPH (R01220, EC 1.5.1.5). Catalysed by methylenetetrahydrofolate dehydrogenase (NADP+) / methenyltetrahydrofolate cyclohydrolase: folD.
  Acetate => Acetyl-CoA. ATP + Acetate + CoA <=> AMP + Diphosphate + Acetyl-CoA (R00235, EC 6.2.1.1). Catalysed by acetyl-CoA synthetase: acs (OK021_25295).
